# Methylglyoxal Degradation IV (SMP0532903)

Organism: Schlesneria paludicola DSM 18645
Category: Metabolite Pathway / Metabolic
Propagated by homology from SMP0002090

## Description
Methylglyoxal, also known as pyruvaldehyde, is a cytotoxic compound derived from pyruvic acid. In E. coli, there are at least eight pathways that are responsible for the detoxification of methylglyoxal. The first reaction in this pathway is the reduction of pyruvaldehyde to (S)-lactaldehyde, along with the cofactor NADH, catalyzed by 2,5-diketo-D-gluconic acid reductase subunits A and B. Following this, (S)-lactaldehyde is dehydrogenated into L-lactic acid by the lactaldehyde dehydrogenase enzyme, also using NAD as a cofactor. Finally, L-lactic acid is converted to pyruvic acid by L-lactate dehydrogenase in a reaction involving the reduction of an electron acceptor. Pyruvic acid is then used in glycolysis and pyruvate dehydrogenase pathways.